One subsystem of GCA_900637515.1 (dienerlab/2026_strain_course), a genome-scale metabolic model of an organism or community that the file does not name: 35 reactions and 5 genes.

1. NAD+ phosphohydrolase, EC 3.6.1.23, 3.6.1.9
   H2O + NAD -> 2 H+ + AMP + Nicotinamide ribonucleotide  (cytosol)
   Genes: LR134375_1_437
   KEGG R00103; MetaNetX MNXR101861

2. ATP:2'-deoxy-5-hydroxymethylcytidine-5'-diphosphate phosphotransferase, EC 2.7.4.6
   ATP + 2'-Deoxy-5-hydroxymethylcytidine-5'-diphosphate <-> ADP + 2'-Deoxy-5-hydroxymethylcytidine-5'-triphosphate  (cytosol)
   KEGG R00139; MetaNetX MNXR106405

3. ATP:UDP phosphotransferase, EC 2.7.4.6
   ATP + UDP <-> ADP + UTP  (cytosol)
   KEGG R00156; MetaNetX MNXR101935

4. Uridine triphosphate pyrophosphohydrolase, EC 3.6.1.23, 3.6.1.9
   H2O + UTP -> PPi + 2 H+ + UMP  (cytosol)
   Genes: LR134375_1_437
   KEGG R00662; MetaNetX MNXR102055

5. Anaerobic Uridine desoxribonucleotide-triphosphate reductase, EC 1.1.98.6
   H+ + UTP + Formate -> H2O + CO2 + dUTP  (cytosol)
   Genes: LR134375_1_1205

6. dUTP nucleotidohydrolase, EC 3.6.1.23, 3.6.1.9
   H2O + dUTP -> PPi + 2 H+ + dUMP  (cytosol)
   Genes: LR134375_1_437
   KEGG R02100; MetaNetX MNXR97822

7. 5,10-Methylenetetrahydrofolate:dUMP C-methyltransferase, EC 2.1.1.45
   5-10-Methylenetetrahydrofolate + dUMP -> Dihydrofolate + dTMP  (cytosol)
   Genes: LR134375_1_1437
   KEGG R02101; MetaNetX MNXR104889

8. TMDSf, EC 2.1.1.45
   5-10-Methylenetetrahydrofolate + dUMP + FMNH2 <-> H+ + FMN + Tetrahydrofolate + dTMP  (cytosol)
   Genes: LR134375_1_1437

9. ATP:dUDP phosphotransferase, EC 2.7.4.6
   ATP + dUDP <-> ADP + dUTP  (cytosol)
   KEGG R02331; MetaNetX MNXR101938

10. FAD nucleotidohydrolase, EC 3.6.1.23, 3.6.1.9
   H2O + FAD -> 2 H+ + AMP + FMN  (cytosol)
   Genes: LR134375_1_437
   KEGG R00160; MetaNetX MNXR99209

11. UDP-glucose glucophosphohydrolase, EC 3.6.1.23, 3.6.1.9
   H2O + UDP-glucose -> 2 H+ + UMP + Glucose-1-phosphate  (cytosol)
   Genes: LR134375_1_437
   MetaNetX MNXR105070

12. ATP:GDP phosphotransferase, EC 2.7.4.6
   ATP + GDP <-> ADP + GTP  (cytosol)
   KEGG R00330; MetaNetX MNXR96119

13. ATP:nucleoside-diphosphate phosphotransferase, EC 2.7.4.6
   ATP + NDP <-> ADP + NTP  (cytosol)
   KEGG R00331; MetaNetX MNXR106478

14. GTP diphosphohydrolase (diphosphate-forming), EC 3.6.1.23, 3.6.1.9
   H2O + GTP -> PPi + 2 H+ + GMP  (cytosol)
   Genes: LR134375_1_437
   KEGG R00426; MetaNetX MNXR102052

15. 3'-phosphoadenylyl-sulfate sulfohydrolase, EC 3.6.1.23, 3.6.1.9
   H2O + 3-phosphoadenylylsulfate -> 2 H+ + Adenosine 3-5-bisphosphate + Sulfate  (cytosol)
   Genes: LR134375_1_437
   KEGG R00507; MetaNetX MNXR102378

16. ATP:CDP phosphotransferase, EC 2.7.4.6
   ATP + CDP <-> ADP + CTP  (cytosol)
   KEGG R00570; MetaNetX MNXR101936

17. Anaerobic Cytosine desoxribonucleotide-triphosphate reductase, EC 1.1.98.6
   H+ + Formate + CTP -> H2O + CO2 + dCTP  (cytosol)
   Genes: LR134375_1_1205

18. ATP:dCDP phosphotransferase, EC 2.7.4.6
   ATP + dCDP <-> ADP + dCTP  (cytosol)
   KEGG R02326; MetaNetX MNXR101939

19. ATP:IDP phosphotransferase, EC 2.7.4.6
   ATP + IDP <-> ADP + ITP  (cytosol)
   KEGG R00722; MetaNetX MNXR101941

20. Inosine 5'-triphosphate pyrophosphohydrolase, EC 3.6.1.23, 3.6.1.9
   H2O + ITP -> PPi + 2 H+ + IMP  (cytosol)
   Genes: LR134375_1_437
   KEGG R00720; MetaNetX MNXR102056

21. ATP:dADP phosphotransferase, EC 2.7.4.6
   ATP + dADP <-> ADP + dATP  (cytosol)
   KEGG R01137; MetaNetX MNXR101940

22. ATP:dTDP phosphotransferase, EC 2.7.4.6
   ATP + dTDP <-> ADP + TTP  (cytosol)
   KEGG R02093; MetaNetX MNXR101937

23. XTP pyrophosphohydrolase, EC 3.6.1.23, 3.6.1.9
   H2O + XTP -> PPi + 2 H+ + XMP  (cytosol)
   Genes: LR134375_1_437
   KEGG R02720; MetaNetX MNXR102051

24. Deamino-NAD+ nucleotidohydrolase, EC 3.6.1.23, 3.6.1.9
   H2O + Deamido-NAD -> 2 H+ + AMP + Nicotinate ribonucleotide  (cytosol)
   Genes: LR134375_1_437
   KEGG R03004; MetaNetX MNXR97624

25. Dephospho-CoA nucleotidohydrolase, EC 3.6.1.23, 3.6.1.9
   H2O + Dephospho-CoA -> 2 H+ + AMP + Phosphopantetheine  (cytosol)
   Genes: LR134375_1_437
   KEGG R03036; MetaNetX MNXR97763

26. ATP:dIDP phosphotransferase, EC 2.7.4.6
   ATP + dIDP <-> ADP + dITP  (cytosol)
   KEGG R03530; MetaNetX MNXR101934

27. 2'-Deoxyinosine-5'-triphosphate pyrophosphohydrolase, EC 3.6.1.23, 3.6.1.9
   H2O + dITP -> PPi + 2 H+ + dIMP  (cytosol)
   Genes: LR134375_1_437
   KEGG R03531; MetaNetX MNXR102050

28. Dinucleotide nucleotidohydrolase, EC 3.6.1.23, 3.6.1.9
   H2O + Dinucleotide -> 2 Mononucleotide  (cytosol)
   Genes: LR134375_1_437
   KEGG R00056; MetaNetX MNXR106363

29. ATP:deoxynucleoside-phosphate phosphotransferase, EC 2.7.4.25, 2.7.4.14, 2.7.4.13
   ATP + Deoxynucleoside phosphate <-> ADP + Deoxynucleoside diphosphate  (cytosol)
   Genes: LR134375_1_1076

30. inosine triphosphate pyrophosphatase, EC 3.6.1.23, 3.6.1.9
   H2O + 6-Thioinosine-5'-triphosphate -> PPi + H+ + 6-Thioinosine 5'-monophosphate  (cytosol)
   Genes: LR134375_1_437
   KEGG R08243; MetaNetX MNXR111800

31. Anaerobic Adenosine desoxribonucleotide-triphosphate reductase, EC 1.1.98.6
   H+ + ATP + Formate -> H2O + CO2 + dATP  (cytosol)
   Genes: LR134375_1_1205

32. Anaerobic Guanine desoxribonucleotide-triphosphate reductase, EC 1.1.98.6
   H+ + Formate + GTP -> H2O + CO2 + dGTP  (cytosol)
   Genes: LR134375_1_1205

33. 2'-Deoxyguanosine 5'-triphosphate diphosphohydrolase, EC 3.6.1.23, 3.6.1.9
   H2O + dGTP -> PPi + 2 H+ + dGMP  (cytosol)
   Genes: LR134375_1_437
   KEGG R01855; MetaNetX MNXR102049

34. ATP:(d)GMP phosphotransferase, EC 2.7.4.8
   H+ + ATP + dGMP <-> ADP + dGDP  (cytosol)
   Genes: LR134375_1_1064
   KEGG R02090; MetaNetX MNXR97320

35. ATP:dGDP phosphotransferase, EC 2.7.4.6
   ATP + dGDP <-> ADP + dGTP  (cytosol)
   KEGG R01857; MetaNetX MNXR96118

Subsystem: pyrimidine deoxyribonucleotides de novo biosynthesis II